D-Amino acid metabolism - Halobacterium salinarum NRC-34001
KEGG pathway hanr00470
Organism: Halobacterium salinarum NRC-34001 (Prokaryotes > Archaea > Methanobacteriota > Halobacterium)
Derived from the reference map by orthology, which does not show that the pathway is active here.
Class: Metabolism > Metabolism of other amino acids

[Reactions]
- D-Glutamine => D-Glutamate. D-Glutamine + H2O <=> D-Glutamate + Ammonia (R01579, EC 3.5.1.2). Catalysed by phosphoribosylformylglycinamidine synthase subunit PurQ / glutaminase: purQ (LJ422_07830).
- D-Glutamate => N-Acetyl-D-glutamate. D-Glutamate + Acetyl-CoA <=> N-Acetyl-D-glutamate + CoA (R13096, EC 2.3.1.-). Catalysed by D-glutamate N-acetyltransferase: LJ422_07395.
- N-Acetyl-D-glutamate <=> N-Acetyl-L-glutamate (R13097, EC 5.1.1.25). Catalysed by L-Ala-D/L-Glu epimerase / N-acetyl-D-glutamate racemase: LJ422_07390.
